Carnobacterium_0 (cgj-tang/MAMBO_MCMC_run): Amino sugar and nucleotide sugar metabolism
Organism: an organism or community that the file does not name
12 reactions and 18 genes.
The model file names no subsystems; reactions are grouped by the subsystem or pathway that their identifiers have in BiGG, VMH, KEGG or MetaCyc, so a group may be only a fragment of its pathway.

reaction | equation | compartment | EC | gene rule | PMID
Acetyl-CoA:D-glucosamine-1-phosphate N-acetyltransferase | Acetyl-CoA + D-Glucosamine1-phosphate => CoA + H+ + N-Acetyl-D-glucosamine1-phosphate | cytosol_0 | 2.3.1.157 | ((kb|g.924.peg.423) or (kb|g.924.peg.584)) and ((kb|g.924.peg.423) or (kb|g.924.peg.584)) | -
UTP:N-acetyl-alpha-D-glucosamine-1-phosphate uridylyltransferase | UTP + N-Acetyl-D-glucosamine1-phosphate <=> PPi + UDP-N-acetylglucosamine | cytosol_0 | 2.7.7.23 | ((kb|g.924.peg.423) or (kb|g.924.peg.584)) and ((kb|g.924.peg.423) or (kb|g.924.peg.584)) | -
Phosphoenolpyruvate:UDP-N-acetyl-D-glucosamine | UDP-N-acetylglucosamine + Phosphoenolpyruvate <=> Phosphate + H+ + UDP-N-acetylglucosamine enolpyruvate | cytosol_0 | 2.5.1.7 | (kb|g.924.peg.1067) or (kb|g.924.peg.2267) | -
UDP-N-acetylmuramate:NADP+ oxidoreductase | NADP + UDP-MurNAc <=> NADPH + H+ + UDP-N-acetylglucosamine enolpyruvate | cytosol_0 | 1.1.1.158, 1.3.1.98 | kb|g.924.peg.513 | -
UDP-N-acetyl-D-glucosamine 4-epimerase | UDP-N-acetylglucosamine <=> UDP-N-acetyl-D-galactosamine | cytosol_0 | 5.1.3.2, 5.1.3.7 | (kb|g.924.peg.1415) or (kb|g.924.peg.710) or (kb|g.924.peg.393) or (kb|g.924.peg.717) | -
UDP-N-acetyl-D-glucosamine 2-epimerase | H2O + UDP-N-acetylglucosamine => UDP + N-Acetyl-D-mannosamine | cytosol_0 | 3.2.1.183, 5.1.3.14 | (kb|g.924.peg.240) or (kb|g.924.peg.829) | -
UDP-N-acetyl-D-glucosamine 2-epimerase | UDP-N-acetylglucosamine <=> UDP-N-acetyl-D-mannosamine | cytosol_0 | 5.1.3.14 | (kb|g.924.peg.240) or (kb|g.924.peg.829) | -
N-Acetyl-D-glucosamine 6-phosphate 2-epimerase | N-Acetyl-D-glucosamine 6-phosphate <=> N-Acetylmannosamine 6-phosphate | cytosol_0 | 5.1.3.9 | kb|g.924.peg.344 | -
D-Glucosamine 1-phosphate 1,6-phosphomutase | D-Glucosamine1-phosphate <=> D-Glucosamine phosphate | cytosol_0 | 5.4.2.10 | kb|g.924.peg.1426 | -
D-Glucosamine-6-phosphate ketol-isomerase(deaminating) | H2O + D-Glucosamine phosphate => NH3 + D-fructose-6-phosphate | cytosol_0 | 3.5.99.6 | kb|g.924.peg.1026 | -
N-Acetyl-D-glucosamine-6-phosphate amidohydrolase | H2O + N-Acetyl-D-glucosamine 6-phosphate <=> Acetate + D-Glucosamine phosphate | cytosol_0 | 3.5.1.25 | (kb|g.924.peg.1905) or (kb|g.924.peg.1145) | -
Hexosaminidase | H2O + Chitobiose => 2 N-Acetyl-D-glucosamine | cytosol_0 | 3.2.1.52 | (kb|g.924.peg.213) or (kb|g.924.peg.67) | -

Genes: kb|g.924.peg.423, kb|g.924.peg.584, kb|g.924.peg.344, kb|g.924.peg.1067, kb|g.924.peg.2267, kb|g.924.peg.1415, kb|g.924.peg.710, kb|g.924.peg.393, kb|g.924.peg.717, kb|g.924.peg.1426, kb|g.924.peg.1026, kb|g.924.peg.240, kb|g.924.peg.829, kb|g.924.peg.213, kb|g.924.peg.67, kb|g.924.peg.1905, kb|g.924.peg.1145, kb|g.924.peg.513